PHAs Metabolism in an organism or community that the file does not name
Subsystem of SRR9222348.asm1 (Gibbons-Lab/2021_microbiome_course_data), a genome-scale metabolic model of an organism or community that the file does not name. It holds 95 reactions and 3 genes.
The model file names no subsystems; reactions are grouped by the subsystem or pathway that their identifiers have in BiGG, VMH, KEGG or MetaCyc, so a group may be only a fragment of its pathway.

reaction | equation | compartment | EC | gene rule | PMID
3 Hydroxyacyl ACPCoA Transacylase | (R)-3-Hydroxyoctanoyl-[acyl-carrier protein] + Coenzyme A <-> Acyl carrier protein + (R)-Hydroxyoctanoyl-CoA | cytosol | - | - | -
3 hydroxyacyl Coa dehydratase   3R  3 hydroxyoctanoyl CoA | (R)-Hydroxyoctanoyl-CoA <-> H2O + Trans-Oct-2-enoyl-CoA | cytosol | - | k141_402_136 | -
R hydroxy acyl CoA thioesterase  C80 | (R)-Hydroxyoctanoyl-CoA + H2O -> 3 hydroxyoctanoic acid + Coenzyme A + H+ | cytosol | - | - | -
R 3 Hydroxyacid Acyl CoA Synthetase  C80 | 3 hydroxyoctanoic acid + ATP + Coenzyme A -> (R)-Hydroxyoctanoyl-CoA + AMP + Diphosphate | cytosol | - | k141_322_62 | -
3R  3 Hydroxyacyl CoANADP oxidoreductase | 3-Oxooctanoyl-CoA + H+ + Nicotinamide adenine dinucleotide phosphate - reduced <-> (R)-Hydroxyoctanoyl-CoA + Nicotinamide adenine dinucleotide phosphate | cytosol | 1.1.1.36 | k141_1283_22 | -
R 3 Hydroxyacid Acyl CoA Synthetase  C40 | ATP + (R)-3-Hydroxybutanoate + Coenzyme A -> (R)-3-Hydroxybutyryl-CoA + AMP + Diphosphate | cytosol | - | k141_322_62 | -
3R  3 Hydroxyacyl CoANADP oxidoreductase | 3-Oxodecanoyl-CoA + H+ + Nicotinamide adenine dinucleotide phosphate - reduced <-> (R)-Hydroxydecanoyl-CoA + Nicotinamide adenine dinucleotide phosphate | cytosol | 1.1.1.36 | k141_1283_22 | -
3 hydroxyacyl Coa dehydratase   3R  3 hydroxydecanoyl CoA | (R)-Hydroxydecanoyl-CoA <-> Trans-Dec-2-enoyl-CoA + H2O | cytosol | - | k141_402_136 | -
R hydroxy acyl CoA thioesterase  C100 | (R)-Hydroxydecanoyl-CoA + H2O -> 3 hydroxydecanoic acid + Coenzyme A + H+ | cytosol | - | - | -
R 3 Hydroxyacid Acyl CoA Synthetase  C100 | 3 hydroxydecanoic acid + ATP + Coenzyme A -> (R)-Hydroxydecanoyl-CoA + AMP + Diphosphate | cytosol | - | k141_322_62 | -
3R  3 Hydroxyacyl CoANADP oxidoreductase | 3 oxo 4Z decenoyl CoA + H+ + Nicotinamide adenine dinucleotide phosphate - reduced <-> 3 Hydroxy 4Z decenoyl CoA + Nicotinamide adenine dinucleotide phosphate | cytosol | - | k141_1283_22 | -
3 hydroxyacyl Coa dehydratase   R  3 hydroxy  4Z  decenyl CoA | 3 Hydroxy 4Z decenoyl CoA <-> 2 trans 4 cis decadienoyl CoA + H2O | cytosol | - | k141_402_136 | -
R hydroxy phenyl acyl CoA thioesterase  C101 | 3 Hydroxy 4Z decenoyl CoA + H2O -> 3 Hydroxy 4Z decenic acid + Coenzyme A + H+ | cytosol | - | - | -
R 3 Hydroxyacid Acyl CoA Synthetase  C101 | 3 Hydroxy 4Z decenic acid + ATP + Coenzyme A -> 3 Hydroxy 4Z decenoyl CoA + AMP + Diphosphate | cytosol | - | k141_322_62 | -
R  Hydroxyacyl CoANADP oxidoreductase | 3-Oxododecanoyl-CoA + H+ + Nicotinamide adenine dinucleotide phosphate - reduced <-> (R)-3-Hydroxydodecanoyl-CoA + Nicotinamide adenine dinucleotide phosphate | cytosol | - | k141_1283_22 | -
3 hydroxyacyl Coa dehydratase   3R  3 hydroxydodecanoyl CoA | (R)-3-Hydroxydodecanoyl-CoA <-> Trans-Dodec-2-enoyl-CoA + H2O | cytosol | - | k141_402_136 | -
R hydroxy acyl CoA thioesterase  C120 | (R)-3-Hydroxydodecanoyl-CoA + H2O -> 3 Hydroxydodecanoic acid + Coenzyme A + H+ | cytosol | - | - | -
R 3 Hydroxyacid Acyl CoA Synthetase  C120 | 3 Hydroxydodecanoic acid + ATP + Coenzyme A -> (R)-3-Hydroxydodecanoyl-CoA + AMP + Diphosphate | cytosol | - | k141_322_62 | -
R  Hydroxyacyl CoANADP oxidoreductase | 3 oxo 5Z dodedecenyl CoA + H+ + Nicotinamide adenine dinucleotide phosphate - reduced <-> (R)-Hydroxydodecanoyl-5-en-CoA + Nicotinamide adenine dinucleotide phosphate | cytosol | - | k141_1283_22 | -
3 hydroxyacyl Coa dehydratase   3R  3 hydroxy  5Z  dodedecenyl CoA | (R)-Hydroxydodecanoyl-5-en-CoA <-> Trans cis dodedeca 2 5 dienoyl CoA + H2O | cytosol | - | k141_402_136 | -
R hydroxy acyl CoA thioesterase  C121 | (R)-Hydroxydodecanoyl-5-en-CoA + H2O -> 3 Hydroxydodecanoic 5 en acid + Coenzyme A + H+ | cytosol | - | - | -
R 3 Hydroxyacid Acyl CoA Synthetase  C121 | 3 Hydroxydodecanoic 5 en acid + ATP + Coenzyme A -> (R)-Hydroxydodecanoyl-5-en-CoA + AMP + Diphosphate | cytosol | - | k141_322_62 | -
R  Hydroxyacyl CoANADP oxidoreductase | 3 oxo 6Z dodedecenyl CoA + H+ + Nicotinamide adenine dinucleotide phosphate - reduced <-> 3 hydroxy 6Z dodedecenyl CoA + Nicotinamide adenine dinucleotide phosphate | cytosol | - | k141_1283_22 | -
3 hydroxyacyl Coa dehydratase   R  3 hydroxy  6Z  dodedecenyl CoA | 3 hydroxy 6Z dodedecenyl CoA <-> Trans cis dodedec 2 6 dienoyl CoA + H2O | cytosol | - | k141_402_136 | -
R hydroxy acyl CoA thioesterase  C121d6 | 3 hydroxy 6Z dodedecenyl CoA + H2O -> 3 Hydroxydodecanoic 6 en acid + Coenzyme A + H+ | cytosol | - | - | -
R 3 Hydroxyacid Acyl CoA Synthetase  C121d6 | 3 Hydroxydodecanoic 6 en acid + ATP + Coenzyme A -> 3 hydroxy 6Z dodedecenyl CoA + AMP + Diphosphate | cytosol | - | k141_322_62 | -
3R  3 Hydroxyacyl CoANADP oxidoreductase | 3-Oxotetradecanoyl-CoA + H+ + Nicotinamide adenine dinucleotide phosphate - reduced <-> (R)-3-hydroxytetradecanoyl-coa + Nicotinamide adenine dinucleotide phosphate | cytosol | 1.1.1.36 | k141_1283_22 | -
3 hydroxyacyl Coa dehydratase   3R  3 hydroxytetradecanoyl CoA | (R)-3-hydroxytetradecanoyl-coa <-> H2O + Trans-Tetradec-2-enoyl-CoA | cytosol | - | k141_402_136 | -
R hydroxy acyl CoA thioesterase  C140 | (R)-3-hydroxytetradecanoyl-coa + H2O -> 3 Hydroxytetradecanoic acid + Coenzyme A + H+ | cytosol | - | - | -
R 3 Hydroxyacid Acyl CoA Synthetase  C140 | 3 Hydroxytetradecanoic acid + ATP + Coenzyme A -> (R)-3-hydroxytetradecanoyl-coa + AMP + Diphosphate | cytosol | - | k141_322_62 | -
R  Hydroxyacyl CoANADP oxidoreductase | 3 oxo 5Z tetradecenyl CoA + H+ + Nicotinamide adenine dinucleotide phosphate - reduced <-> 3 hydroxy 5Z tetradecenyl CoA + Nicotinamide adenine dinucleotide phosphate | cytosol | - | k141_1283_22 | -
3 hydroxyacyl Coa dehydratase   3R  3 hydroxy  5Z  tetradecenyl CoA | 3 hydroxy 5Z tetradecenyl CoA <-> H2O + Trans cis tetradeca 2 5 dienoyl CoA | cytosol | - | k141_402_136 | -
R hydroxy acyl CoA thioesterase  C141 | 3 hydroxy 5Z tetradecenyl CoA + H2O -> 3 hydroxy 5Z tetradecenic acid + Coenzyme A + H+ | cytosol | - | - | -
R 3 Hydroxyacid Acyl CoA Synthetase  C141 | 3 hydroxy 5Z tetradecenic acid + ATP + Coenzyme A -> 3 hydroxy 5Z tetradecenyl CoA + AMP + Diphosphate | cytosol | - | k141_322_62 | -
R  Hydroxyacyl CoANADP oxidoreductase | 3 oxo 7Z tetradecenyl CoA + H+ + Nicotinamide adenine dinucleotide phosphate - reduced <-> (R)-3-hydroxy-cis-myristol-7-eoyl-CoA + Nicotinamide adenine dinucleotide phosphate | cytosol | - | k141_1283_22 | -
3 hydroxyacyl Coa dehydratase   3R  3 hydroxy  7Z  tetradecenyl CoA | (R)-3-hydroxy-cis-myristol-7-eoyl-CoA <-> H2O + Trans cis tetradeca 2 7 dienoyl CoA | cytosol | - | k141_402_136 | -
R hydroxy acyl CoA thioesterase  C141 | (R)-3-hydroxy-cis-myristol-7-eoyl-CoA + H2O -> 3 hydroxy cis myristol 7 en + Coenzyme A + H+ | cytosol | - | - | -
R 3 Hydroxyacid Acyl CoA Synthetase  C141 | 3 hydroxy cis myristol 7 en + ATP + Coenzyme A -> (R)-3-hydroxy-cis-myristol-7-eoyl-CoA + AMP + Diphosphate | cytosol | - | k141_322_62 | -
R  Hydroxyacyl CoANADP oxidoreductase | 3 oxo 5Z 8Z tetradec dienyl CoA + H+ + Nicotinamide adenine dinucleotide phosphate - reduced <-> 3 hydroxy 5Z 8Z tetradecedienyl CoA + Nicotinamide adenine dinucleotide phosphate | cytosol | - | k141_1283_22 | -
3 hydroxyacyl Coa dehydratase   3R  3 hydroxy 5Z 8Z  tetradecedienyl CoA | 3 hydroxy 5Z 8Z tetradecedienyl CoA <-> H2O + Trans cis cis tetradec 2 5 8 trienoyl CoA | cytosol | - | k141_402_136 | -
R hydroxy acyl CoA thioesterase  C142 | 3 hydroxy 5Z 8Z tetradecedienyl CoA + H2O -> 3 hydroxy 5Z 8Z tetradecedienic acid + Coenzyme A + H+ | cytosol | - | - | -
R 3 Hydroxyacid Acyl CoA Synthetase  C142 | 3 hydroxy 5Z 8Z tetradecedienic acid + ATP + Coenzyme A -> 3 hydroxy 5Z 8Z tetradecedienyl CoA + AMP + Diphosphate | cytosol | - | k141_322_62 | -
3R  3 Hydroxyacyl CoANADP oxidoreductase | 3-Oxohexanoyl-CoA + H+ + Nicotinamide adenine dinucleotide phosphate - reduced <-> (R)-Hydroxyhexanoyl-CoA + Nicotinamide adenine dinucleotide phosphate | cytosol | 1.1.1.36 | k141_1283_22 | -
3 hydroxyacyl Coa dehydratase   3R  3 hydroxyhexanoyl CoA | (R)-Hydroxyhexanoyl-CoA <-> H2O + Trans-Hex-2-enoyl-CoA | cytosol | - | k141_402_136 | -
R hydroxy acyl CoA thioesterase  C60 | (R)-Hydroxyhexanoyl-CoA + H2O -> 3 hydroxyhexanoic acid + Coenzyme A + H+ | cytosol | - | - | -
R 3 Hydroxyacid Acyl CoA Synthetase  C60 | 3 hydroxyhexanoic acid + ATP + Coenzyme A -> (R)-Hydroxyhexanoyl-CoA + AMP + Diphosphate | cytosol | - | k141_322_62 | -
3R  3 Hydroxyacyl CoANADP oxidoreductase | 3 oxoheptanoyl CoA + H+ + Nicotinamide adenine dinucleotide phosphate - reduced <-> 3 Hydroxyheptanoyl CoA + Nicotinamide adenine dinucleotide phosphate | cytosol | - | k141_1283_22 | -
3 hydroxyacyl Coa dehydratase   3R  3 hydroxyheptanoyl CoA | 3 Hydroxyheptanoyl CoA <-> H2O + Hep 2 enoyl CoA | cytosol | - | k141_402_136 | -
R hydroxy acyl CoA thioesterase  C70 | 3 Hydroxyheptanoyl CoA + H2O -> 3 hydroxyheptanoic acid + Coenzyme A + H+ | cytosol | - | - | -
R 3 Hydroxyacid Acyl CoA Synthetase  C70 | 3 hydroxyheptanoic acid + ATP + Coenzyme A -> 3 Hydroxyheptanoyl CoA + AMP + Diphosphate | cytosol | - | k141_322_62 | -
3R  3 Hydroxyacyl CoANADP oxidoreductase | 3 Oxononanoyl CoA + H+ + Nicotinamide adenine dinucleotide phosphate - reduced <-> 3 Hydroxynonanoyl CoA + Nicotinamide adenine dinucleotide phosphate | cytosol | - | k141_1283_22 | -
3 hydroxyacyl Coa dehydratase   3R  3 hydroxynonanoyl CoA | 3 Hydroxynonanoyl CoA <-> H2O + Nona 2 enoyl CoA | cytosol | - | k141_402_136 | -
R hydroxy acyl CoA thioesterase  C90 | 3 Hydroxynonanoyl CoA + H2O -> 3 hydroxynonanoic acid + Coenzyme A + H+ | cytosol | - | - | -
R 3 Hydroxyacid Acyl CoA Synthetase  C90 | 3 hydroxynonanoic acid + ATP + Coenzyme A -> 3 Hydroxynonanoyl CoA + AMP + Diphosphate | cytosol | - | k141_322_62 | -
R  Hydroxyacyl CoANADP oxidoreductase | 3 Oxophenyldecanoyl CoA + H+ + Nicotinamide adenine dinucleotide phosphate - reduced <-> 3 Hydroxyphenyldecanoyl CoA + Nicotinamide adenine dinucleotide phosphate | cytosol | - | k141_1283_22 | -
3 hydroxyacyl Coa dehydratase   3R  3 hydroxyphenyldecanoyl CoA | 3 Hydroxyphenyldecanoyl CoA <-> H2O + Phenyl deca 2 enoyl CoA | cytosol | - | k141_402_136 | -
R hydroxy phenyl acyl CoA thioesterase  Phenyl C100 | 3 Hydroxyphenyldecanoyl CoA + H2O -> 3 Hydroxy 10 phenyldecanoic acid + Coenzyme A + H+ | cytosol | - | - | -
R 3 Hydroxyacid Acyl CoA Synthetase  Phenyl C100 | 3 Hydroxy 10 phenyldecanoic acid + ATP + Coenzyme A -> 3 Hydroxyphenyldecanoyl CoA + AMP + Diphosphate | cytosol | - | k141_322_62 | -
R  Hydroxyacyl CoANADP oxidoreductase | 3 Oxophenylbutanoyl CoA + H+ + Nicotinamide adenine dinucleotide phosphate - reduced <-> 3 Hydroxyphenylbutanoyl CoA + Nicotinamide adenine dinucleotide phosphate | cytosol | - | k141_1283_22 | -
3 hydroxyacyl Coa dehydratase   3R  3 hydroxyphenylbutanoyl CoA | 3 Hydroxyphenylbutanoyl CoA <-> H2O + 4 Phenyl but 2 enoyl CoA | cytosol | - | k141_402_136 | -
R hydroxy phenyl acyl CoA thioesterase  Phenyl C40 | 3 Hydroxyphenylbutanoyl CoA + H2O -> 3 Hydroxyphenylbutanoic acid + Coenzyme A + H+ | cytosol | - | - | -
R 3 Hydroxyacid Acyl CoA Synthetase  Phenyl C40 | 3 Hydroxyphenylbutanoic acid + ATP + Coenzyme A -> 3 Hydroxyphenylbutanoyl CoA + AMP + Diphosphate | cytosol | - | k141_322_62 | -
R  Hydroxyacyl CoANADP oxidoreductase | 3 Oxophenylpentanoyl CoA + H+ + Nicotinamide adenine dinucleotide phosphate - reduced <-> 3 Hydroxyphenylpentanoyl CoA + Nicotinamide adenine dinucleotide phosphate | cytosol | - | k141_1283_22 | -
3 hydroxyacyl Coa dehydratase   3R  3 hydroxyphenylpentanoyl CoA | 3 Hydroxyphenylpentanoyl CoA <-> H2O + Phenyl pent 2 enoyl CoA | cytosol | - | k141_402_136 | -
R hydroxy phenyl acyl CoA thioesterase  Phenyl C50 | 3 Hydroxyphenylpentanoyl CoA + H2O -> 3 Hydroxy 5 phenylpentanoic acic + Coenzyme A + H+ | cytosol | - | - | -
R 3 Hydroxyacid Acyl CoA Synthetase  Phenyl C50 | 3 Hydroxy 5 phenylpentanoic acic + ATP + Coenzyme A -> 3 Hydroxyphenylpentanoyl CoA + AMP + Diphosphate | cytosol | - | k141_322_62 | -
R  Hydroxyacyl CoANADP oxidoreductase | 3 Oxophenylhexanoyl CoA + H+ + Nicotinamide adenine dinucleotide phosphate - reduced <-> 3 Hydroxyphenylhexanoyl CoA + Nicotinamide adenine dinucleotide phosphate | cytosol | - | k141_1283_22 | -
3 hydroxyacyl Coa dehydratase   3R  3 hydroxyphenylhexanoyl CoA | 3 Hydroxyphenylhexanoyl CoA <-> H2O + Phenyl hexa 2 enoyl CoA | cytosol | - | k141_402_136 | -
R hydroxy phenyl acyl CoA thioesterase  Phenyl C60 | 3 Hydroxyphenylhexanoyl CoA + H2O -> 3 Hydroxy 6 phenylhexanoic acid + Coenzyme A + H+ | cytosol | - | - | -
R 3 Hydroxyacid Acyl CoA Synthetase  Phenyl C60 | 3 Hydroxy 6 phenylhexanoic acid + ATP + Coenzyme A -> 3 Hydroxyphenylhexanoyl CoA + AMP + Diphosphate | cytosol | - | k141_322_62 | -
R  Hydroxyacyl CoANADP oxidoreductase | 3 Oxophenylheptanoyl CoA + H+ + Nicotinamide adenine dinucleotide phosphate - reduced <-> 3 Hydroxyphenylheptanoyl CoA + Nicotinamide adenine dinucleotide phosphate | cytosol | - | k141_1283_22 | -
3 hydroxyacyl Coa dehydratase   3R  3 hydroxyphenylheptanoyl CoA | 3 Hydroxyphenylheptanoyl CoA <-> H2O + Phenyl hepta 2 enoyl CoA | cytosol | - | k141_402_136 | -
R hydroxy phenyl acyl CoA thioesterase  Phenyl C70 | 3 Hydroxyphenylheptanoyl CoA + H2O -> 3 Hydroxy 7 phenylheptanoic acid + Coenzyme A + H+ | cytosol | - | - | -
R 3 Hydroxyacid Acyl CoA Synthetase  Phenyl C70 | 3 Hydroxy 7 phenylheptanoic acid + ATP + Coenzyme A -> 3 Hydroxyphenylheptanoyl CoA + AMP + Diphosphate | cytosol | - | k141_322_62 | -
R  Hydroxyacyl CoANADP oxidoreductase | 3 Oxophenyloctanoyl CoA + H+ + Nicotinamide adenine dinucleotide phosphate - reduced <-> 3 Hydroxyphenyloctanoyl CoA + Nicotinamide adenine dinucleotide phosphate | cytosol | - | k141_1283_22 | -
3 hydroxyacyl Coa dehydratase   3R  3 hydroxyphenyloctanoyl CoA | 3 Hydroxyphenyloctanoyl CoA <-> H2O + Phenyl octa 2 enoyl CoA | cytosol | - | k141_402_136 | -
R hydroxy phenyl acyl CoA thioesterase  Phenyl C80 | 3 Hydroxyphenyloctanoyl CoA + H2O -> 3 Hydroxy 8 phenyloctanoic acid + Coenzyme A + H+ | cytosol | - | - | -
R 3 Hydroxyacid Acyl CoA Synthetase  Phenyl C80 | 3 Hydroxy 8 phenyloctanoic acid + ATP + Coenzyme A -> 3 Hydroxyphenyloctanoyl CoA + AMP + Diphosphate | cytosol | - | k141_322_62 | -
R  Hydroxyacyl CoANADP oxidoreductase | 3 Oxophenylnonanoyl CoA + H+ + Nicotinamide adenine dinucleotide phosphate - reduced <-> 3 Hydroxyphenylnonanoyl CoA + Nicotinamide adenine dinucleotide phosphate | cytosol | - | k141_1283_22 | -
3 hydroxyacyl Coa dehydratase   3R  3 hydroxyphenylnonanoyl CoA | 3 Hydroxyphenylnonanoyl CoA <-> H2O + Phenyl nona 2 enoyl CoA | cytosol | - | k141_402_136 | -
R hydroxy phenyl acyl CoA thioesterase  Phenyl C90 | 3 Hydroxyphenylnonanoyl CoA + H2O -> 3 Hydroxy 9 phenylnonanoic acid + Coenzyme A + H+ | cytosol | - | - | -
R 3 Hydroxyacid Acyl CoA Synthetase  Phenyl C90 | 3 Hydroxy 9 phenylnonanoic acid + ATP + Coenzyme A -> 3 Hydroxyphenylnonanoyl CoA + AMP + Diphosphate | cytosol | - | k141_322_62 | -
R  Hydroxyacyl CoANADP oxidoreductase | 3 Oxo 6 acetylthiohexanoyl CoA + H+ + Nicotinamide adenine dinucleotide phosphate - reduced <-> 3 Hydroxy 6 acetylthiohexanoyl CoA + Nicotinamide adenine dinucleotide phosphate | cytosol | - | k141_1283_22 | -
3 hydroxyacyl Coa dehydratase   3R  3 hydroxy 6 acetylthiohexanoyl CoA | 3 Hydroxy 6 acetylthiohexanoyl CoA <-> 6 acetylthiohex 2 enoyl CoA + H2O | cytosol | - | k141_402_136 | -
R hydroxy acetylthio acyl CoA thioesterase  Acetylthio C60 | 3 Hydroxy 6 acetylthiohexanoyl CoA + H2O -> 3 Hydroxy 6acetylthiohexanoic acid + Coenzyme A + H+ | cytosol | - | - | -
R 3 Hydroxyacid Acyl CoA Synthetase  Acetylthio C60 | 3 Hydroxy 6acetylthiohexanoic acid + ATP + Coenzyme A -> 3 Hydroxy 6 acetylthiohexanoyl CoA + AMP + Diphosphate | cytosol | - | k141_322_62 | -
R 3 Hydroxyacid Acyl CoA Synthetase  C160 | 3 Hydroxyhexadecanoic acid + ATP + Coenzyme A -> 3 Hydroxyhexadecanoyl CoA + AMP + Diphosphate | cytosol | - | k141_322_62 | -
3 hydroxyacyl Coa dehydratase   3R  3 hydroxyhexadecanoyl CoA | 3 Hydroxyhexadecanoyl CoA <-> H2O + Trans-Hexadec-2-enoyl-CoA | cytosol | - | k141_402_136 | -
R hydroxy acyl CoA thioesterase  C160 | 3 Hydroxyhexadecanoyl CoA + H2O -> 3 Hydroxyhexadecanoic acid + Coenzyme A + H+ | cytosol | - | - | -
R 3 Hydroxyacid Acyl CoA Synthetase  C50 | 3 Hydroxypentanoic acid + ATP + Coenzyme A -> 3 Hydroxpypentoyl CoA + AMP + Diphosphate | cytosol | - | k141_322_62 | -
3 hydroxyacyl Coa dehydratase   3R  3 hydroxypentanoyl CoA | 3 Hydroxpypentoyl CoA <-> H2O + Pent-2-enoyl-CoA | cytosol | - | k141_402_136 | -
R hydroxy acyl CoA thioesterase  C50 | 3 Hydroxpypentoyl CoA + H2O -> 3 Hydroxypentanoic acid + Coenzyme A + H+ | cytosol | - | - | -
R 3 Hydroxyacid Acyl CoA Synthetase  Acetylthio C40 | 3 Hydroxy 4 acetylthiobutanoic acid + ATP + Coenzyme A -> 3 Hydroxy 4 acetylthiobutanyl CoA + AMP + Diphosphate | cytosol | - | k141_322_62 | -
3 hydroxyacyl Coa dehydratase   3R  3 hydroxy 4 acetylthiobutanoyl CoA | 3 Hydroxy 4 acetylthiobutanyl CoA <-> 4 acetylthiobut 2 enoyl CoA + H2O | cytosol | - | k141_402_136 | -
R hydroxy acetylthio acyl CoA thioesterase  Acetylthio C40 | 3 Hydroxy 4 acetylthiobutanyl CoA + H2O -> 3 Hydroxy 4 acetylthiobutanoic acid + Coenzyme A + H+ | cytosol | - | - | -